Pathway: Metabolic pathways - Sanguibacter biliveldensis (part 1 of 6)
KEGG pathway sbil01100
Organism: Sanguibacter biliveldensis (Prokaryotes > Bacteria > Actinomycetota > Sanguibacter)
The steps and any description are KEGG's general ones. This genome's genes are matched to them by orthology.
Only part of this genome's gene assignments is listed here.
Class: Pathway map

De novo purine biosynthesis, PRPP + glutamine => IMP (module M00048, complete in this genome)
Step 1: 5-Phospho-alpha-D-ribose 1-diphosphate + L-Glutamine <=> 5-Phosphoribosylamine. 5-Phosphoribosylamine + Diphosphate + L-Glutamate <=> L-Glutamine + 5-Phospho-alpha-D-ribose 1-diphosphate + H2O (R01072, EC 2.4.2.14). Catalysed by amidophosphoribosyltransferase: purF (SANBI_003325).
Step 2: 5-Phosphoribosylamine <=> 5'-Phosphoribosylglycinamide. ATP + 5-Phosphoribosylamine + Glycine <=> ADP + Orthophosphate + 5'-Phosphoribosylglycinamide (R04144, EC 6.3.4.13). Catalysed by phosphoribosylamine---glycine ligase: purD (SANBI_003425).
Step 3: 5'-Phosphoribosylglycinamide <=> 5'-Phosphoribosyl-N-formylglycinamide. 10-Formyltetrahydrofolate + 5'-Phosphoribosylglycinamide <=> Tetrahydrofolate + 5'-Phosphoribosyl-N-formylglycinamide (R04325, EC 2.1.2.2). Catalysed by phosphoribosylglycinamide formyltransferase 1: purN (SANBI_002783). Alternatively: Formate + ATP + 5'-Phosphoribosylglycinamide <=> ADP + Orthophosphate + 5'-Phosphoribosyl-N-formylglycinamide (R06974, EC 6.3.1.21). Catalysed by phosphoribosylglycinamide formyltransferase 2: purT (SANBI_003436).
Step 4: 5'-Phosphoribosyl-N-formylglycinamide <=> 2-(Formamido)-N1-(5'-phosphoribosyl)acetamidine. ATP + 5'-Phosphoribosyl-N-formylglycinamide + L-Glutamine + H2O <=> ADP + Orthophosphate + 2-(Formamido)-N1-(5'-phosphoribosyl)acetamidine + L-Glutamate (R04463, EC 6.3.5.3). Catalysed by phosphoribosylformylglycinamidine synthase subunit PurS: purS (SANBI_003415); phosphoribosylformylglycinamidine synthase subunit PurQ / glutaminase: purQ (SANBI_003414); phosphoribosylformylglycinamidine synthase subunit PurL: purL (SANBI_003384).
Step 5: 2-(Formamido)-N1-(5'-phosphoribosyl)acetamidine <=> Aminoimidazole ribotide. ATP + 2-(Formamido)-N1-(5'-phosphoribosyl)acetamidine <=> ADP + Orthophosphate + Aminoimidazole ribotide (R04208, EC 6.3.3.1). Catalysed by phosphoribosylformylglycinamidine cyclo-ligase: purM (SANBI_003324).
Step 6: Aminoimidazole ribotide <=> 5-Carboxyamino-1-(5-phospho-D-ribosyl)imidazole. ATP + Aminoimidazole ribotide + HCO3- <=> ADP + Orthophosphate + 5-Carboxyamino-1-(5-phospho-D-ribosyl)imidazole (R07404, EC 6.3.4.18). Catalysed by 5-(carboxyamino)imidazole ribonucleotide synthase: SANBI_000838.
Step 7: 5-Carboxyamino-1-(5-phospho-D-ribosyl)imidazole <=> 1-(5-Phospho-D-ribosyl)-5-amino-4-imidazolecarboxylate (R07405, EC 5.4.99.18). Catalysed by 5-(carboxyamino)imidazole ribonucleotide mutase: purE (SANBI_000839).
Step 8: 1-(5-Phospho-D-ribosyl)-5-amino-4-imidazolecarboxylate <=> 1-(5'-Phosphoribosyl)-5-amino-4-(N-succinocarboxamide)-imidazole. ATP + 1-(5-Phospho-D-ribosyl)-5-amino-4-imidazolecarboxylate + L-Aspartate <=> ADP + Orthophosphate + 1-(5'-Phosphoribosyl)-5-amino-4-(N-succinocarboxamide)-imidazole (R04591, EC 6.3.2.6). Catalysed by phosphoribosylaminoimidazole-succinocarboxamide synthase: SANBI_003424.
Step 9: 1-(5'-Phosphoribosyl)-5-amino-4-(N-succinocarboxamide)-imidazole <=> 1-(5'-Phosphoribosyl)-5-amino-4-imidazolecarboxamide. 1-(5'-Phosphoribosyl)-5-amino-4-(N-succinocarboxamide)-imidazole <=> Fumarate + 1-(5'-Phosphoribosyl)-5-amino-4-imidazolecarboxamide (R04559, EC 4.3.2.2). Catalysed by adenylosuccinate lyase: purB (SANBI_003514).
Step 10: 1-(5'-Phosphoribosyl)-5-amino-4-imidazolecarboxamide <=> 1-(5'-Phosphoribosyl)-5-formamido-4-imidazolecarboxamide. 10-Formyltetrahydrofolate + 1-(5'-Phosphoribosyl)-5-amino-4-imidazolecarboxamide <=> Tetrahydrofolate + 1-(5'-Phosphoribosyl)-5-formamido-4-imidazolecarboxamide (R04560, EC 2.1.2.3). Catalysed by phosphoribosylaminoimidazolecarboxamide formyltransferase / IMP cyclohydrolase: purH (SANBI_002782).
Step 11: 1-(5'-Phosphoribosyl)-5-formamido-4-imidazolecarboxamide <=> IMP. IMP + H2O <=> 1-(5'-Phosphoribosyl)-5-formamido-4-imidazolecarboxamide (R01127, EC 3.5.4.10). Catalysed by phosphoribosylaminoimidazolecarboxamide formyltransferase / IMP cyclohydrolase: purH.

Pentose phosphate pathway (Pentose phosphate cycle) (module M00004, complete in this genome)
Step 1: beta-D-Glucose 6-phosphate <=> D-Glucono-1,5-lactone 6-phosphate. beta-D-Glucose 6-phosphate + NADP+ <=> D-Glucono-1,5-lactone 6-phosphate + NADPH + H+ (R02736, EC 1.1.1.363, 1.1.1.49). Catalysed by glucose-6-phosphate 1-dehydrogenase: zwf (SANBI_001957). Alternatively: beta-D-Glucose 6-phosphate + NAD+ <=> D-Glucono-1,5-lactone 6-phosphate + NADH + H+ (R10907, EC 1.1.1.363). Catalysed by glucose-6-phosphate 1-dehydrogenase: zwf.
Step 2: D-Glucono-1,5-lactone 6-phosphate <=> 6-Phospho-D-gluconate. D-Glucono-1,5-lactone 6-phosphate + H2O <=> 6-Phospho-D-gluconate (R02035, EC 3.1.1.31). Catalysed by 6-phosphogluconolactonase: pgl (SANBI_001959).
Step 3: 6-Phospho-D-gluconate <=> D-Ribulose 5-phosphate. 6-Phospho-D-gluconate + NADP+ <=> D-Ribulose 5-phosphate + CO2 + NADPH + H+ (R01528, EC 1.1.1.44). Catalysed by 6-phosphogluconate dehydrogenase: gnd (SANBI_000003), gndA (SANBI_001573). Alternatively: 6-Phospho-D-gluconate + NAD+ <=> D-Ribulose 5-phosphate + CO2 + NADH + H+ (R10221, EC 1.1.1.343). Catalysed by 6-phosphogluconate dehydrogenase: gnd, gndA.
Step 4: D-Ribulose 5-phosphate <=> D-Xylulose 5-phosphate (R01529, EC 5.1.3.1). Catalysed by ribulose-phosphate 3-epimerase: rpe (SANBI_001758).
Step 5: From the product of step 3: D-Ribulose 5-phosphate <=> D-Ribose 5-phosphate. D-Ribose 5-phosphate <=> D-Ribulose 5-phosphate (R01056, EC 5.3.1.6). Catalysed by ribose 5-phosphate isomerase B: SANBI_002325, SANBI_002411.
Step 6: D-Ribose 5-phosphate + D-Xylulose 5-phosphate <=> Sedoheptulose 7-phosphate + D-Glyceraldehyde 3-phosphate. Sedoheptulose 7-phosphate + D-Glyceraldehyde 3-phosphate <=> D-Ribose 5-phosphate + D-Xylulose 5-phosphate (R01641, EC 2.2.1.1). Catalysed by transketolase: tkt (SANBI_001955).
Step 7: Sedoheptulose 7-phosphate + D-Glyceraldehyde 3-phosphate <=> D-Erythrose 4-phosphate + D-Fructose 6-phosphate (R08575, EC 2.2.1.2). Catalysed by transaldolase: tal (SANBI_001956).
Step 8: D-Erythrose 4-phosphate + D-Xylulose 5-phosphate <=> D-Fructose 6-phosphate + D-Glyceraldehyde 3-phosphate. D-Fructose 6-phosphate + D-Glyceraldehyde 3-phosphate <=> D-Erythrose 4-phosphate + D-Xylulose 5-phosphate (R01067, EC 2.2.1.1). Catalysed by transketolase: tkt.
Step 9: D-Fructose 6-phosphate <=> alpha-D-Glucose 6-phosphate. alpha-D-Glucose 6-phosphate <=> D-Fructose 6-phosphate (R13199, EC 5.3.1.9). Catalysed by glucose-6-phosphate isomerase: pgi (SANBI_000482).
Step 10: alpha-D-Glucose 6-phosphate <=> beta-D-Glucose 6-phosphate (R02739, EC 5.1.3.15, 5.3.1.9). Catalysed by glucose-6-phosphate 1-epimerase: SANBI_002161; glucose-6-phosphate isomerase: pgi.

Valine/isoleucine biosynthesis, pyruvate => valine / 2-oxobutanoate => isoleucine (module M00019, complete in this genome)
Step 1: Pyruvate <=> (S)-2-Acetolactate. (S)-2-Acetolactate + CO2 <=> 2 Pyruvate (R00226, EC 2.2.1.6). Catalysed by acetolactate synthase I/II/III large subunit: SANBI_001057; acetolactate synthase I/III small subunit: ilvN (SANBI_001058).
Step 2: (S)-2-Acetolactate <=> 3-Hydroxy-3-methyl-2-oxobutanoic acid (R05071, EC 1.1.1.86). Catalysed by ketol-acid reductoisomerase: ilvC (SANBI_001059).
Step 3: 3-Hydroxy-3-methyl-2-oxobutanoic acid => (R)-2,3-Dihydroxy-3-methylbutanoate. (R)-2,3-Dihydroxy-3-methylbutanoate + NADP+ <=> 3-Hydroxy-3-methyl-2-oxobutanoic acid + NADPH + H+ (R04440, EC 1.1.1.86). Catalysed by ketol-acid reductoisomerase: ilvC.
- Alternative to steps 2-3: (S)-2-Acetolactate => (R)-2,3-Dihydroxy-3-methylbutanoate. (R)-2,3-Dihydroxy-3-methylbutanoate + NADP+ <=> (S)-2-Acetolactate + NADPH + H+ (R04439, EC 1.1.1.86). Catalysed by ketol-acid reductoisomerase: ilvC.
Step 4: (R)-2,3-Dihydroxy-3-methylbutanoate <=> 3-Methyl-2-oxobutanoic acid. (R)-2,3-Dihydroxy-3-methylbutanoate <=> 3-Methyl-2-oxobutanoic acid + H2O (R04441, EC 4.2.1.9). Catalysed by dihydroxy-acid dehydratase: ilvD (SANBI_001054).
Step 5: 3-Methyl-2-oxobutanoic acid <=> L-Valine. L-Valine + 2-Oxoglutarate <=> 3-Methyl-2-oxobutanoic acid + L-Glutamate (R01214, EC 2.6.1.42). Catalysed by branched-chain amino acid aminotransferase: SANBI_001067, SANBI_001609.
Step 6: New starting compound: 2-Oxobutanoate <=> (S)-2-Aceto-2-hydroxybutanoate. Pyruvate + 2-Oxobutanoate <=> (S)-2-Aceto-2-hydroxybutanoate + CO2 (R08648, EC 2.2.1.6). Catalysed by acetolactate synthase I/II/III large subunit: SANBI_001057; acetolactate synthase I/III small subunit: ilvN.
Step 7: (S)-2-Aceto-2-hydroxybutanoate <=> (R)-3-Hydroxy-3-methyl-2-oxopentanoate (R05069, EC 1.1.1.86). Catalysed by ketol-acid reductoisomerase: ilvC.
Step 8: (R)-3-Hydroxy-3-methyl-2-oxopentanoate => (R)-2,3-Dihydroxy-3-methylpentanoate. (R)-2,3-Dihydroxy-3-methylpentanoate + NADP+ <=> (R)-3-Hydroxy-3-methyl-2-oxopentanoate + NADPH + H+ (R05068, EC 1.1.1.86). Catalysed by ketol-acid reductoisomerase: ilvC.
Step 9: (R)-2,3-Dihydroxy-3-methylpentanoate <=> (S)-3-Methyl-2-oxopentanoic acid. (R)-2,3-Dihydroxy-3-methylpentanoate <=> (S)-3-Methyl-2-oxopentanoic acid + H2O (R05070, EC 4.2.1.9). Catalysed by dihydroxy-acid dehydratase: ilvD.
Step 10: (S)-3-Methyl-2-oxopentanoic acid <=> L-Isoleucine. L-Isoleucine + 2-Oxoglutarate <=> (S)-3-Methyl-2-oxopentanoic acid + L-Glutamate (R02199, EC 2.6.1.42). Catalysed by branched-chain amino acid aminotransferase: SANBI_001067, SANBI_001609.

Glycolysis (Embden-Meyerhof pathway), glucose => pyruvate (module M00001, complete in this genome)
Step 1: alpha-D-Glucose <=> alpha-D-Glucose 6-phosphate. ATP + alpha-D-Glucose <=> ADP + alpha-D-Glucose 6-phosphate (R01786, EC 2.7.1.2). Catalysed by glucokinase: SANBI_000064, SANBI_000194, SANBI_001504. Alternatively: Polyphosphate + alpha-D-Glucose <=> Polyphosphate + alpha-D-Glucose 6-phosphate (R02189, EC 2.7.1.63). Catalysed by polyphosphate glucokinase: SANBI_001450, SANBI_002870.
Step 2: alpha-D-Glucose 6-phosphate <=> D-Fructose 6-phosphate. Reaction R13199 (pgi), as in step 9 of module M00004.
Step 3: D-Fructose 6-phosphate <=> D-Fructose 1,6-bisphosphate. ATP + D-Fructose 6-phosphate <=> ADP + D-Fructose 1,6-bisphosphate (R00756, EC 2.7.1.11). Catalysed by ATP-dependent phosphofructokinase / diphosphate-dependent phosphofructokinase: SANBI_001983.
Step 4: D-Fructose 1,6-bisphosphate <=> Glycerone phosphate + D-Glyceraldehyde 3-phosphate (R01068, EC 4.1.2.13). Catalysed by fructose-bisphosphate aldolase, class II: SANBI_000192, SANBI_000285, fbaA (SANBI_003434).
Step 5: Glycerone phosphate <=> D-Glyceraldehyde 3-phosphate. D-Glyceraldehyde 3-phosphate <=> Glycerone phosphate (R01015, EC 5.3.1.1). Catalysed by triosephosphate isomerase (TIM): tpiA (SANBI_001963).
Step 6: D-Glyceraldehyde 3-phosphate <=> 3-Phospho-D-glyceroyl phosphate. D-Glyceraldehyde 3-phosphate + Orthophosphate + NAD+ <=> 3-Phospho-D-glyceroyl phosphate + NADH + H+ (R01061, EC 1.2.1.12). Catalysed by glyceraldehyde 3-phosphate dehydrogenase (phosphorylating): gap (SANBI_001965).
Step 7: 3-Phospho-D-glyceroyl phosphate <=> 3-Phospho-D-glycerate. ATP + 3-Phospho-D-glycerate <=> ADP + 3-Phospho-D-glyceroyl phosphate (R01512, EC 2.7.2.3). Catalysed by phosphoglycerate kinase: SANBI_001964.
Step 8: 3-Phospho-D-glycerate <=> 2-Phospho-D-glycerate. 2-Phospho-D-glycerate <=> 3-Phospho-D-glycerate (R01518, EC 5.4.2.11). Catalysed by 2,3-bisphosphoglycerate-dependent phosphoglycerate mutase: SANBI_003135.
Step 9: 2-Phospho-D-glycerate <=> Phosphoenolpyruvate. 2-Phospho-D-glycerate <=> Phosphoenolpyruvate + H2O (R00658, EC 4.2.1.11). Catalysed by enolase 1/2/3: eno (SANBI_000768).
Step 10: Phosphoenolpyruvate <=> Pyruvate. ATP + Pyruvate <=> ADP + Phosphoenolpyruvate (R00200, EC 2.7.1.40). Catalysed by pyruvate kinase: pyk (SANBI_002025).

Lysine biosynthesis, succinyl-DAP pathway, aspartate => lysine (module M00016, complete in this genome)
Step 1: L-Aspartate <=> 4-Phospho-L-aspartate. ATP + L-Aspartate <=> ADP + 4-Phospho-L-aspartate (R00480, EC 2.7.2.4). Catalysed by aspartate kinase: SANBI_000450.
Step 2: 4-Phospho-L-aspartate <=> L-Aspartate 4-semialdehyde. L-Aspartate 4-semialdehyde + Orthophosphate + NADP+ <=> 4-Phospho-L-aspartate + NADPH + H+ (R02291, EC 1.2.1.11). Catalysed by aspartate-semialdehyde dehydrogenase: SANBI_000451.
Step 3: L-Aspartate 4-semialdehyde <=> (2S,4S)-4-Hydroxy-2,3,4,5-tetrahydrodipicolinate. L-Aspartate 4-semialdehyde + Pyruvate <=> (2S,4S)-4-Hydroxy-2,3,4,5-tetrahydrodipicolinate + H2O (R10147, EC 4.3.3.7). Catalysed by 4-hydroxy-tetrahydrodipicolinate synthase: dapA (SANBI_002284).
Step 4: (2S,4S)-4-Hydroxy-2,3,4,5-tetrahydrodipicolinate <=> 2,3,4,5-Tetrahydrodipicolinate. 2,3,4,5-Tetrahydrodipicolinate + NAD+ + H2O <=> (2S,4S)-4-Hydroxy-2,3,4,5-tetrahydrodipicolinate + NADH + H+ (R04198, EC 1.17.1.8). Catalysed by 4-hydroxy-tetrahydrodipicolinate reductase: dapB (SANBI_002291). Alternatively: 2,3,4,5-Tetrahydrodipicolinate + NADP+ + H2O <=> (2S,4S)-4-Hydroxy-2,3,4,5-tetrahydrodipicolinate + NADPH + H+ (R04199, EC 1.17.1.8). Catalysed by 4-hydroxy-tetrahydrodipicolinate reductase: dapB.
Step 5: 2,3,4,5-Tetrahydrodipicolinate <=> N-Succinyl-2-L-amino-6-oxoheptanedioate. Succinyl-CoA + 2,3,4,5-Tetrahydrodipicolinate + H2O <=> CoA + N-Succinyl-2-L-amino-6-oxoheptanedioate (R04365, EC 2.3.1.117). Catalysed by 2,3,4,5-tetrahydropyridine-2,6-dicarboxylate N-succinyltransferase: dapD (SANBI_002541).
Step 6: N-Succinyl-2-L-amino-6-oxoheptanedioate <=> N-Succinyl-LL-2,6-diaminoheptanedioate. N-Succinyl-LL-2,6-diaminoheptanedioate + 2-Oxoglutarate <=> N-Succinyl-2-L-amino-6-oxoheptanedioate + L-Glutamate (R04475, EC 2.6.1.17). Catalysed by acetylornithine/N-succinyldiaminopimelate aminotransferase: SANBI_002185; N-succinyldiaminopimelate aminotransferase: SANBI_001338.
Step 7: N-Succinyl-LL-2,6-diaminoheptanedioate <=> LL-2,6-Diaminoheptanedioate. N-Succinyl-LL-2,6-diaminoheptanedioate + H2O <=> Succinate + LL-2,6-Diaminoheptanedioate (R02734, EC 3.5.1.18). Catalysed by succinyl-diaminopimelate desuccinylase: dapE (SANBI_002540).
Step 8: LL-2,6-Diaminoheptanedioate <=> meso-2,6-Diaminoheptanedioate (R02735, EC 5.1.1.7). Catalysed by diaminopimelate epimerase: dapF (SANBI_002264).
Step 9: meso-2,6-Diaminoheptanedioate <=> L-Lysine. meso-2,6-Diaminoheptanedioate <=> L-Lysine + CO2 (R00451, EC 4.1.1.20). Catalysed by diaminopimelate decarboxylase: lysA (SANBI_000967).

C5 isoprenoid biosynthesis, non-mevalonate pathway (module M00096, complete in this genome)
Step 1: D-Glyceraldehyde 3-phosphate + Pyruvate <=> 1-Deoxy-D-xylulose 5-phosphate. Pyruvate + D-Glyceraldehyde 3-phosphate <=> 1-Deoxy-D-xylulose 5-phosphate + CO2 (R05636, EC 2.2.1.7). Catalysed by 1-deoxy-D-xylulose-5-phosphate synthase: dxs (SANBI_001559).
Step 2: 1-Deoxy-D-xylulose 5-phosphate <=> 2-C-Methyl-D-erythritol 4-phosphate. 2-C-Methyl-D-erythritol 4-phosphate + NADP+ <=> 1-Deoxy-D-xylulose 5-phosphate + NADPH + H+ (R05688, EC 1.1.1.267). Catalysed by 1-deoxy-D-xylulose-5-phosphate reductoisomerase: dxr (SANBI_002310).
Step 3: 2-C-Methyl-D-erythritol 4-phosphate <=> 4-(Cytidine 5'-diphospho)-2-C-methyl-D-erythritol. 2-C-Methyl-D-erythritol 4-phosphate + CTP <=> 4-(Cytidine 5'-diphospho)-2-C-methyl-D-erythritol + Diphosphate (R05633, EC 2.7.7.60). Catalysed by 2-C-methyl-D-erythritol 4-phosphate cytidylyltransferase: ispD (SANBI_003125).
Step 4: 4-(Cytidine 5'-diphospho)-2-C-methyl-D-erythritol <=> 2-Phospho-4-(cytidine 5'-diphospho)-2-C-methyl-D-erythritol. 4-(Cytidine 5'-diphospho)-2-C-methyl-D-erythritol + ATP <=> 2-Phospho-4-(cytidine 5'-diphospho)-2-C-methyl-D-erythritol + ADP (R05634, EC 2.7.1.148). Catalysed by 4-diphosphocytidyl-2-C-methyl-D-erythritol kinase: SANBI_002968.
Step 5: 2-Phospho-4-(cytidine 5'-diphospho)-2-C-methyl-D-erythritol <=> 2-C-Methyl-D-erythritol 2,4-cyclodiphosphate. 2-Phospho-4-(cytidine 5'-diphospho)-2-C-methyl-D-erythritol <=> 2-C-Methyl-D-erythritol 2,4-cyclodiphosphate + CMP (R05637, EC 4.6.1.12). Catalysed by 2-C-methyl-D-erythritol 2,4-cyclodiphosphate synthase: ispF (SANBI_003124).
Step 6: 2-C-Methyl-D-erythritol 2,4-cyclodiphosphate <=> 1-Hydroxy-2-methyl-2-butenyl 4-diphosphate. 2-C-Methyl-D-erythritol 2,4-cyclodiphosphate + 2 Reduced ferredoxin <=> 1-Hydroxy-2-methyl-2-butenyl 4-diphosphate + H2O + 2 Oxidized ferredoxin (R08689, EC 1.17.7.1). Catalysed by (E)-4-hydroxy-3-methylbut-2-enyl-diphosphate synthase: ispG (SANBI_002308). Alternatively: 1-Hydroxy-2-methyl-2-butenyl 4-diphosphate + H2O + Oxidized flavodoxin <=> 2-C-Methyl-D-erythritol 2,4-cyclodiphosphate + Reduced flavodoxin (R10859, EC 1.17.7.3). Catalysed by (E)-4-hydroxy-3-methylbut-2-enyl-diphosphate synthase: ispG.
Step 7: 1-Hydroxy-2-methyl-2-butenyl 4-diphosphate <=> Isopentenyl diphosphate. 1-Hydroxy-2-methyl-2-butenyl 4-diphosphate + 2 Reduced ferredoxin + 2 H+ <=> Isopentenyl diphosphate + 2 Oxidized ferredoxin + H2O (R05884, EC 1.17.7.4). Catalysed by 4-hydroxy-3-methylbut-2-en-1-yl diphosphate reductase: SANBI_002593.
Step 8: Isopentenyl diphosphate <=> Dimethylallyl diphosphate (R01123, EC 5.3.3.2). Catalysed by isopentenyl-diphosphate Delta-isomerase: idi (SANBI_001250).

Heme biosynthesis, bacteria, glutamyl-tRNA => coproporphyrin III => heme (module M00926, complete in this genome)
Step 1: L-Glutamyl-tRNA(Glu) <=> (S)-4-Amino-5-oxopentanoate. L-Glutamyl-tRNA(Glu) + NADPH + H+ <=> (S)-4-Amino-5-oxopentanoate + tRNA(Glu) + NADP+ (R04109, EC 1.2.1.70). Catalysed by glutamyl-tRNA reductase: SANBI_003519.
Step 2: (S)-4-Amino-5-oxopentanoate <=> 5-Aminolevulinate. 5-Aminolevulinate <=> (S)-4-Amino-5-oxopentanoate (R02272, EC 5.4.3.8). Catalysed by glutamate-1-semialdehyde 2,1-aminomutase: hemL (SANBI_003526).
Step 3: 5-Aminolevulinate <=> Porphobilinogen. 2 5-Aminolevulinate <=> Porphobilinogen + 2 H2O (R00036, EC 4.2.1.24). Catalysed by porphobilinogen synthase: hemB (SANBI_003524).
Step 4: Porphobilinogen <=> Hydroxymethylbilane. 4 Porphobilinogen + H2O <=> Hydroxymethylbilane + 4 Ammonia (R00084, EC 2.5.1.61). Catalysed by hydroxymethylbilane synthase: hemC (SANBI_003522).
Step 5: Hydroxymethylbilane <=> Uroporphyrinogen III. Hydroxymethylbilane <=> Uroporphyrinogen III + H2O (R03165, EC 4.2.1.75). Catalysed by uroporphyrinogen-III synthase: SANBI_000080; uroporphyrinogen III methyltransferase / synthase: SANBI_003523.
Step 6: Uroporphyrinogen III <=> Coproporphyrinogen III. Uroporphyrinogen III <=> Coproporphyrinogen III + 4 CO2 (R03197, EC 4.1.1.37). Catalysed by uroporphyrinogen decarboxylase: hemE (SANBI_003520).
Step 7: Coproporphyrinogen III <=> Coproporphyrin III. Coproporphyrinogen III + 3 Oxygen <=> Coproporphyrin III + 3 Hydrogen peroxide (R04178, EC 1.3.3.15). Catalysed by protoporphyrinogen/coproporphyrinogen III oxidase: SANBI_003521.
Step 8: Coproporphyrin III <=> Fe-coproporphyrin III. Fe-coproporphyrin III + 2 H+ <=> Coproporphyrin III + Fe2+ (R11329, EC 4.99.1.9). Catalysed by protoporphyrin/coproporphyrin ferrochelatase: SANBI_000819.
Step 9: Fe-coproporphyrin III <=> Heme. Fe-coproporphyrin III + 2 Hydrogen peroxide <=> Heme + 2 CO2 + 4 H2O (R11522, EC 1.3.98.5). Catalysed by hydrogen peroxide-dependent heme synthase: SANBI_000820.

Deoxyribonucleotide biosynthesis, ADP/GDP/CDP/UDP => dATP/dGTP/dCTP/dUTP (module M00053, complete in this genome)
Step 1: ADP <=> dADP. dADP + Thioredoxin disulfide + H2O <=> Thioredoxin + ADP (R02017, EC 1.17.4.1). Catalysed by ribonucleoside-diphosphate reductase alpha chain: nrdE (SANBI_001007); ribonucleoside-diphosphate reductase beta chain: nrdF (SANBI_001008).
Step 2: dADP <=> dATP. ATP + dADP <=> ADP + dATP (R01137, EC 2.7.4.6). Catalysed by nucleoside-diphosphate kinase: ndk (SANBI_002349).
Step 3: New starting compound: GDP <=> dGDP. dGDP + Thioredoxin disulfide + H2O <=> GDP + Thioredoxin (R02019, EC 1.17.4.1). Catalysed by ribonucleoside-diphosphate reductase alpha chain: nrdE; ribonucleoside-diphosphate reductase beta chain: nrdF.
Step 4: dGDP <=> dGTP. ATP + dGDP <=> ADP + dGTP (R01857, EC 2.7.4.6). Catalysed by nucleoside-diphosphate kinase: ndk.
Step 5: New starting compound: CDP <=> dCDP. dCDP + Thioredoxin disulfide + H2O <=> Thioredoxin + CDP (R02024, EC 1.17.4.1). Catalysed by ribonucleoside-diphosphate reductase alpha chain: nrdE; ribonucleoside-diphosphate reductase beta chain: nrdF.
Step 6: dCDP <=> dCTP. ATP + dCDP <=> ADP + dCTP (R02326, EC 2.7.4.6). Catalysed by nucleoside-diphosphate kinase: ndk.
Step 7: New starting compound: UDP <=> dUDP. dUDP + Thioredoxin disulfide + H2O <=> Thioredoxin + UDP (R02018, EC 1.17.4.1). Catalysed by ribonucleoside-diphosphate reductase alpha chain: nrdE; ribonucleoside-diphosphate reductase beta chain: nrdF.
Step 8: dUDP <=> dUTP. ATP + dUDP <=> ADP + dUTP (R02331, EC 2.7.4.6). Catalysed by nucleoside-diphosphate kinase: ndk.

Siroheme biosynthesis, glutamyl-tRNA => siroheme (module M00846, complete in this genome)
Step 1: L-Glutamyl-tRNA(Glu) <=> (S)-4-Amino-5-oxopentanoate. Reaction R04109 (SANBI_003519), as in step 1 of module M00926.
Step 2: (S)-4-Amino-5-oxopentanoate <=> 5-Aminolevulinate. Reaction R02272 (hemL), as in step 2 of module M00926.
Step 3: 5-Aminolevulinate <=> Porphobilinogen. Reaction R00036 (hemB), as in step 3 of module M00926.
Step 4: Porphobilinogen <=> Hydroxymethylbilane. Reaction R00084 (hemC), as in step 4 of module M00926.
Step 5: Hydroxymethylbilane <=> Uroporphyrinogen III. Reaction R03165 (SANBI_000080, SANBI_003523), as in step 5 of module M00926.
Step 6: Uroporphyrinogen III <=> Precorrin 2. 2 S-Adenosyl-L-methionine + Uroporphyrinogen III <=> 2 S-Adenosyl-L-homocysteine + Precorrin 2 (R03194, EC 2.1.1.107). Catalysed by uroporphyrin-III C-methyltransferase / precorrin-2 dehydrogenase / sirohydrochlorin ferrochelatase: cobA (SANBI_003226); uroporphyrin-III C-methyltransferase: cobA (SANBI_000081); uroporphyrinogen III methyltransferase / synthase: SANBI_003523.
Step 7: Precorrin 2 <=> Sirohydrochlorin. Precorrin 2 + NAD+ <=> Sirohydrochlorin + NADH + H+ (R03947, EC 1.3.1.76). Catalysed by uroporphyrin-III C-methyltransferase / precorrin-2 dehydrogenase / sirohydrochlorin ferrochelatase: cobA.
Step 8: Sirohydrochlorin <=> Siroheme. Siroheme + 2 H+ <=> Fe2+ + Sirohydrochlorin (R02864, EC 4.99.1.4). Catalysed by uroporphyrin-III C-methyltransferase / precorrin-2 dehydrogenase / sirohydrochlorin ferrochelatase: cobA.

Citrate cycle, first carbon oxidation, oxaloacetate => 2-oxoglutarate (module M00010, complete in this genome)
Step 1: Oxaloacetate + Acetyl-CoA <=> Citrate. Citrate + CoA <=> Acetyl-CoA + H2O + Oxaloacetate (R00351, EC 2.3.3.1). Catalysed by citrate synthase: SANBI_002543.
Step 2: Citrate <=> Isocitrate. Citrate <=> cis-Aconitate + H2O (R01325, EC 4.2.1.3). Catalysed by aconitate hydratase A / 2-methylisocitrate dehydratase: SANBI_001549. Then: Isocitrate <=> cis-Aconitate + H2O (R01900, EC 4.2.1.3). Catalysed by aconitate hydratase A / 2-methylisocitrate dehydratase: SANBI_001549. Alternatively: Citrate <=> Isocitrate (R01324, EC 4.2.1.3). Catalysed by aconitate hydratase A / 2-methylisocitrate dehydratase: SANBI_001549.
Step 3: Isocitrate <=> 2-Oxoglutarate. Isocitrate + NADP+ <=> Oxalosuccinate + NADPH + H+ (R01899, EC 1.1.1.42). Catalysed by isocitrate dehydrogenase: SANBI_003705. Then: Oxalosuccinate <=> 2-Oxoglutarate + CO2 (R00268, EC 1.1.1.42). Catalysed by isocitrate dehydrogenase: SANBI_003705. Alternatively: Isocitrate + NADP+ <=> 2-Oxoglutarate + CO2 + NADPH + H+ (R00267, EC 1.1.1.42). Catalysed by isocitrate dehydrogenase: SANBI_003705.

UDP-MurNAc biosynthesis, Fru-6P => UDP-MurNAc (module M00995, complete in this genome)
Step 1: D-Fructose 6-phosphate <=> D-Glucosamine 6-phosphate. L-Glutamine + D-Fructose 6-phosphate <=> L-Glutamate + D-Glucosamine 6-phosphate (R00768, EC 2.6.1.16). Catalysed by glutamine---fructose-6-phosphate transaminase (isomerizing): glmS (SANBI_002859), SANBI_003581.
Step 2: D-Glucosamine 6-phosphate <=> alpha-D-Glucosamine 1-phosphate. alpha-D-Glucosamine 1-phosphate <=> D-Glucosamine 6-phosphate (R02060, EC 5.4.2.10). Catalysed by phosphoglucosamine mutase: glmM (SANBI_002863).
Step 3: alpha-D-Glucosamine 1-phosphate <=> N-Acetyl-alpha-D-glucosamine 1-phosphate. Acetyl-CoA + alpha-D-Glucosamine 1-phosphate <=> CoA + N-Acetyl-alpha-D-glucosamine 1-phosphate (R05332, EC 2.3.1.157). Catalysed by bifunctional UDP-N-acetylglucosamine pyrophosphorylase / glucosamine-1-phosphate N-acetyltransferase: glmU (SANBI_002958).
Step 4: N-Acetyl-alpha-D-glucosamine 1-phosphate <=> UDP-N-acetyl-alpha-D-glucosamine. UTP + N-Acetyl-alpha-D-glucosamine 1-phosphate <=> Diphosphate + UDP-N-acetyl-alpha-D-glucosamine (R00416, EC 2.7.7.23). Catalysed by bifunctional UDP-N-acetylglucosamine pyrophosphorylase / glucosamine-1-phosphate N-acetyltransferase: glmU.
Step 5: UDP-N-acetyl-alpha-D-glucosamine <=> UDP-N-acetyl-3-(1-carboxyvinyl)-D-glucosamine. Phosphoenolpyruvate + UDP-N-acetyl-alpha-D-glucosamine <=> UDP-N-acetyl-3-(1-carboxyvinyl)-D-glucosamine + Orthophosphate (R00660, EC 2.5.1.7). Catalysed by UDP-N-acetylglucosamine 1-carboxyvinyltransferase: murA (SANBI_001100), SANBI_001300.
Step 6: UDP-N-acetyl-3-(1-carboxyvinyl)-D-glucosamine <=> UDP-N-acetylmuramate. UDP-N-acetylmuramate + NAD+ <=> UDP-N-acetyl-3-(1-carboxyvinyl)-D-glucosamine + NADH + H+ (R03191, EC 1.3.1.98). Catalysed by UDP-N-acetylmuramate dehydrogenase: SANBI_000760. Alternatively: UDP-N-acetylmuramate + NADP+ <=> UDP-N-acetyl-3-(1-carboxyvinyl)-D-glucosamine + NADPH + H+ (R03192, EC 1.3.1.98). Catalysed by UDP-N-acetylmuramate dehydrogenase: SANBI_000760.

Citrate cycle, second carbon oxidation, 2-oxoglutarate => oxaloacetate (module M00011, complete in this genome)
Step 1: 2-Oxoglutarate + Enzyme N6-(lipoyl)lysine => [Dihydrolipoyllysine-residue succinyltransferase] S-succinyldihydrolipoyllysine. 2-Oxoglutarate + Thiamin diphosphate <=> 3-Carboxy-1-hydroxypropyl-ThPP + CO2 (R00621, EC 1.2.4.2). Catalysed by multifunctional 2-oxoglutarate metabolism enzyme: SANBI_000944. Then: 3-Carboxy-1-hydroxypropyl-ThPP + Enzyme N6-(lipoyl)lysine <=> [Dihydrolipoyllysine-residue succinyltransferase] S-succinyldihydrolipoyllysine + Thiamin diphosphate (R03316, EC 1.2.4.2). Catalysed by multifunctional 2-oxoglutarate metabolism enzyme: SANBI_000944. Alternatively: 2-Oxoglutarate + Enzyme N6-(lipoyl)lysine <=> [Dihydrolipoyllysine-residue succinyltransferase] S-succinyldihydrolipoyllysine + CO2 (R01700, EC 1.2.4.2). Catalysed by multifunctional 2-oxoglutarate metabolism enzyme: SANBI_000944.
Step 2: [Dihydrolipoyllysine-residue succinyltransferase] S-succinyldihydrolipoyllysine => Succinyl-CoA + Enzyme N6-(dihydrolipoyl)lysine. Succinyl-CoA + Enzyme N6-(dihydrolipoyl)lysine <=> CoA + [Dihydrolipoyllysine-residue succinyltransferase] S-succinyldihydrolipoyllysine (R02570, EC 2.3.1.61). Catalysed by multifunctional 2-oxoglutarate metabolism enzyme: SANBI_000944.
Step 3: Enzyme N6-(dihydrolipoyl)lysine <=> Enzyme N6-(lipoyl)lysine. Enzyme N6-(dihydrolipoyl)lysine + NAD+ <=> Enzyme N6-(lipoyl)lysine + NADH + H+ (R07618, EC 1.8.1.4). Catalysed by dihydrolipoyl dehydrogenase: lpdA (SANBI_001473).
Step 4: Succinyl-CoA <=> Succinate. ATP + Succinate + CoA <=> ADP + Orthophosphate + Succinyl-CoA (R00405, EC 6.2.1.5). Catalysed by succinyl-CoA synthetase alpha subunit: sucD (SANBI_002786); succinyl-CoA synthetase beta subunit: sucC (SANBI_002787).
Step 5: Succinate <=> Fumarate. Quinone + Succinate <=> Hydroquinone + Fumarate (R02164, EC 1.3.5.1). Catalysed by succinate dehydrogenase flavoprotein subunit: SANBI_000637, SANBI_001812, sdhA (SANBI_002526); succinate dehydrogenase iron-sulfur subunit: SANBI_001813, SANBI_002527.
Step 6: Fumarate <=> (S)-Malate. (S)-Malate <=> Fumarate + H2O (R01082, EC 4.2.1.2). Catalysed by fumarate hydratase, class II: SANBI_002602.
Step 7: (S)-Malate <=> Oxaloacetate. (S)-Malate + NAD+ <=> Oxaloacetate + NADH + H+ (R00342, EC 1.1.1.37). Catalysed by malate dehydrogenase: SANBI_002778. Alternatively: (S)-Malate + Quinone <=> Oxaloacetate + Hydroquinone (R00361, EC 1.1.5.4). Catalysed by malate dehydrogenase (quinone): SANBI_001272.

Threonine biosynthesis, aspartate => homoserine => threonine (module M00018, complete in this genome)
Step 1: L-Aspartate <=> 4-Phospho-L-aspartate. Reaction R00480 (SANBI_000450), as in step 1 of module M00016.
Step 2: 4-Phospho-L-aspartate <=> L-Aspartate 4-semialdehyde. Reaction R02291 (SANBI_000451), as in step 2 of module M00016.
Step 3: L-Aspartate 4-semialdehyde <=> L-Homoserine. L-Homoserine + NAD+ <=> L-Aspartate 4-semialdehyde + NADH + H+ (R01773, EC 1.1.1.3). Catalysed by homoserine dehydrogenase: SANBI_000973. Alternatively: L-Homoserine + NADP+ <=> L-Aspartate 4-semialdehyde + NADPH + H+ (R01775, EC 1.1.1.3). Catalysed by homoserine dehydrogenase: SANBI_000973.
Step 4: L-Homoserine <=> O-Phospho-L-homoserine. ATP + L-Homoserine <=> ADP + O-Phospho-L-homoserine (R01771, EC 2.7.1.39). Catalysed by homoserine kinase: thrB (SANBI_000975).
Step 5: O-Phospho-L-homoserine <=> L-Threonine. O-Phospho-L-homoserine + H2O <=> L-Threonine + Orthophosphate (R01466, EC 4.2.3.1). Catalysed by threonine synthase: thrC (SANBI_000974).

Pyrimidine deoxyribonucleotide biosynthesis, UDP => dTTP (module M00938, complete in this genome)
Step 1: UDP <=> dUDP. Reaction R02018 (nrdE, nrdF), as in step 7 of module M00053.
Step 2: dUDP <=> dUTP. Reaction R02331 (ndk), as in step 8 of module M00053.
Step 3: dUTP <=> dUMP. dUTP + H2O <=> dUMP + Diphosphate (R02100, EC 3.6.1.23). Catalysed by dUTP diphosphatase: dut (SANBI_001537).
Step 4: dUMP <=> dTMP. dUMP + 5,10-Methylenetetrahydrofolate <=> Dihydrofolate + dTMP (R02101, EC 2.1.1.45). Catalysed by thymidylate synthase: SANBI_002287.
Step 5: dTMP <=> dTDP. ATP + dTMP <=> ADP + dTDP (R02094, EC 2.7.4.9). Catalysed by dTMP kinase: tmk (SANBI_003204).
Step 6: dTDP <=> dTTP. ATP + dTDP <=> ADP + dTTP (R02093, EC 2.7.4.6). Catalysed by nucleoside-diphosphate kinase: ndk.

Ornithine-ammonia cycle (module M00978, complete in this genome)
Step 1: Ammonia <=> L-Glutamine. ATP + L-Glutamate + Ammonia <=> ADP + Orthophosphate + L-Glutamine (R00253, EC 6.3.1.2). Catalysed by glutamine synthetase: SANBI_001342, SANBI_001455, glnA (SANBI_001463).
Step 2: L-Glutamine <=> Carbamoyl phosphate. 2 ATP + L-Glutamine + HCO3- + H2O <=> 2 ADP + Orthophosphate + L-Glutamate + Carbamoyl phosphate (R00575, EC 6.3.5.5). Catalysed by carbamoyl-phosphate synthase large subunit: carB (SANBI_001747), SANBI_002218; carbamoyl-phosphate synthase small subunit: carA (SANBI_001746).
Step 3: Carbamoyl phosphate <=> L-Citrulline. Carbamoyl phosphate + L-Ornithine <=> Orthophosphate + L-Citrulline (R01398, EC 2.1.3.3). Catalysed by ornithine carbamoyltransferase: argF (SANBI_002184).
Step 4: L-Citrulline <=> N-(L-Arginino)succinate. ATP + L-Citrulline + L-Aspartate <=> AMP + Diphosphate + N-(L-Arginino)succinate (R01954, EC 6.3.4.5). Catalysed by argininosuccinate synthase: SANBI_002182.
Step 5: N-(L-Arginino)succinate <=> L-Arginine. N-(L-Arginino)succinate <=> Fumarate + L-Arginine (R01086, EC 4.3.2.1). Catalysed by argininosuccinate lyase: argH (SANBI_002181).
Step 6: L-Arginine <=> CO2 + Ammonia. L-Arginine + 2 H2O <=> L-Ornithine + CO2 + 2 Ammonia (R13308, EC 3.5.3.27). Catalysed by arginine dihydrolase: SANBI_003007.

Ornithine biosynthesis, glutamate => ornithine (module M00028, complete in this genome)
Step 1: L-Glutamate <=> N-Acetyl-L-glutamate. Acetyl-CoA + L-Glutamate <=> CoA + N-Acetyl-L-glutamate (R00259, EC 2.3.1.1). Catalysed by amino-acid N-acetyltransferase: SANBI_000675; glutamate N-acetyltransferase / amino-acid N-acetyltransferase: argJ (SANBI_002187).
Step 2: N-Acetyl-L-glutamate <=> N-Acetyl-L-glutamate 5-phosphate. ATP + N-Acetyl-L-glutamate <=> ADP + N-Acetyl-L-glutamate 5-phosphate (R02649, EC 2.7.2.8). Catalysed by acetylglutamate kinase: argB (SANBI_002186).
Step 3: N-Acetyl-L-glutamate 5-phosphate <=> N-Acetyl-L-glutamate 5-semialdehyde. N-Acetyl-L-glutamate 5-semialdehyde + Orthophosphate + NADP+ <=> N-Acetyl-L-glutamate 5-phosphate + NADPH + H+ (R03443, EC 1.2.1.38). Catalysed by N-acetyl-gamma-glutamyl-phosphate reductase: argC (SANBI_002188).
Step 4: N-Acetyl-L-glutamate 5-semialdehyde <=> N-Acetylornithine. N-Acetylornithine + 2-Oxoglutarate <=> N-Acetyl-L-glutamate 5-semialdehyde + L-Glutamate (R02283, EC 2.6.1.11). Catalysed by acetylornithine/N-succinyldiaminopimelate aminotransferase: SANBI_002185.
Step 5: N-Acetylornithine <=> L-Ornithine. N-Acetylornithine + L-Glutamate <=> L-Ornithine + N-Acetyl-L-glutamate (R02282, EC 2.3.1.35). Catalysed by glutamate N-acetyltransferase / amino-acid N-acetyltransferase: argJ.

Guanine ribonucleotide biosynthesis, IMP => GDP,GTP (module M00050, complete in this genome)
Step 1: IMP <=> Xanthosine 5'-phosphate. IMP + NAD+ + H2O <=> Xanthosine 5'-phosphate + NADH + H+ (R01130, EC 1.1.1.205). Catalysed by IMP dehydrogenase: SANBI_002833, guaB (SANBI_002836).
